One subsystem of Escherichia coli UTI89 UPEC (Bhagyasri20/ScRNA_seq), a genome-scale metabolic model of Escherichia coli UTI89: 16 reactions and 105 genes.
The model file names no subsystems; reactions are grouped by the subsystem or pathway that their identifiers have in BiGG, VMH, KEGG or MetaCyc, so a group may be only a fragment of its pathway.

- ATP-energy + Water -> ADP + Proton + Hydrogenphosphate in the cytosol. Demand for ATP, Cytosolic, no gene assigned.
- -> DNA replication in the cytosol. DNA replication, encoded by (364106.8.peg.1301 and 364106.8.peg.1581 and 364106.8.peg.2539 and 364106.8.peg.2751 and 364106.8.peg.326 and 364106.8.peg.3414 and 364106.8.peg.3431 and 364106.8.peg.3470 and 364106.8.peg.4160 and 364106.8.peg.4162 and 364106.8.peg.4163 and 364106.8.peg.4267 and 364106.8.peg.4409 and 364106.8.peg.4521 and 364106.8.peg.604 and 364106.8.peg.745) or (364106.8.peg.1301 and 364106.8.peg.1581 and 364106.8.peg.2539 and 364106.8.peg.2751 and 364106.8.peg.326 and 364106.8.peg.3414 and 364106.8.peg.3431 and 364106.8.peg.3470 and 364106.8.peg.4160 and 364106.8.peg.4162 and 364106.8.peg.4163 and 364106.8.peg.4267 and 364106.8.peg.4409 and 364106.8.peg.604 and 364106.8.peg.745 and 364106.8.peg.86).
- -> Protein biosynthesis in the cytosol. Protein biosynthesis, encoded by (364106.8.peg.1078 and 364106.8.peg.1291 and 364106.8.peg.152 and 364106.8.peg.155 and 364106.8.peg.1870 and 364106.8.peg.1949 and 364106.8.peg.1950 and 364106.8.peg.1951 and 364106.8.peg.1952 and 364106.8.peg.1954 and 364106.8.peg.2105 and 364106.8.peg.2116 and 364106.8.peg.2417 and 364106.8.peg.2741 and 364106.8.peg.2839 and 364106.8.peg.2927 and 364106.8.peg.2930 and 364106.8.peg.3039 and 364106.8.peg.310 and 364106.8.peg.3247 and 364106.8.peg.330 and 364106.8.peg.337 and 364106.8.peg.3469 and 364106.8.peg.3559 and 364106.8.peg.3577 and 364106.8.peg.3578 and 364106.8.peg.3616 and 364106.8.peg.3617 and 364106.8.peg.3675 and 364106.8.peg.3681 and 364106.8.peg.3683 and 364106.8.peg.3684 and 364106.8.peg.3685 and 364106.8.peg.3686 and 364106.8.peg.3688 and 364106.8.peg.3689 and 364106.8.peg.3690 and 364106.8.peg.3691 and 364106.8.peg.3692 and 364106.8.peg.3693 and 364106.8.peg.3694 and 364106.8.peg.3695 and 364106.8.peg.3696 and 364106.8.peg.3697 and 364106.8.peg.3698 and 364106.8.peg.3699 and 364106.8.peg.3700 and 364106.8.peg.3701 and 364106.8.peg.3702 and 364106.8.peg.3703 and 364106.8.peg.3704 and 364106.8.peg.3705 and 364106.8.peg.3706 and 364106.8.peg.3707 and 364106.8.peg.3708 and 364106.8.peg.3755 and 364106.8.peg.3756 and 364106.8.peg.3757 and 364106.8.peg.3763 and 364106.8.peg.3764 and 364106.8.peg.3800 and 364106.8.peg.4012 and 364106.8.peg.4013 and 364106.8.peg.4087 and 364106.8.peg.4088 and 364106.8.peg.4164 and 364106.8.peg.422 and 364106.8.peg.423 and 364106.8.peg.4410 and 364106.8.peg.4605 and 364106.8.peg.4674 and 364106.8.peg.4676 and 364106.8.peg.4677 and 364106.8.peg.4739 and 364106.8.peg.661 and 364106.8.peg.747 and 364106.8.peg.990) or (364106.8.peg.1078 and 364106.8.peg.1291 and 364106.8.peg.152 and 364106.8.peg.155 and 364106.8.peg.1870 and 364106.8.peg.1949 and 364106.8.peg.1950 and 364106.8.peg.1951 and 364106.8.peg.1952 and 364106.8.peg.1954 and 364106.8.peg.2105 and 364106.8.peg.2116 and 364106.8.peg.2417 and 364106.8.peg.2741 and 364106.8.peg.2839 and 364106.8.peg.2927 and 364106.8.peg.2930 and 364106.8.peg.3039 and 364106.8.peg.310 and 364106.8.peg.3247 and 364106.8.peg.330 and 364106.8.peg.337 and 364106.8.peg.3469 and 364106.8.peg.3559 and 364106.8.peg.3577 and 364106.8.peg.3578 and 364106.8.peg.3616 and 364106.8.peg.3617 and 364106.8.peg.3675 and 364106.8.peg.3681 and 364106.8.peg.3683 and 364106.8.peg.3684 and 364106.8.peg.3685 and 364106.8.peg.3686 and 364106.8.peg.3688 and 364106.8.peg.3689 and 364106.8.peg.3690 and 364106.8.peg.3691 and 364106.8.peg.3692 and 364106.8.peg.3693 and 364106.8.peg.3694 and 364106.8.peg.3695 and 364106.8.peg.3696 and 364106.8.peg.3697 and 364106.8.peg.3698 and 364106.8.peg.3699 and 364106.8.peg.3700 and 364106.8.peg.3701 and 364106.8.peg.3702 and 364106.8.peg.3703 and 364106.8.peg.3704 and 364106.8.peg.3705 and 364106.8.peg.3706 and 364106.8.peg.3707 and 364106.8.peg.3708 and 364106.8.peg.3755 and 364106.8.peg.3756 and 364106.8.peg.3757 and 364106.8.peg.3763 and 364106.8.peg.3764 and 364106.8.peg.3800 and 364106.8.peg.4012 and 364106.8.peg.4013 and 364106.8.peg.4087 and 364106.8.peg.4088 and 364106.8.peg.4164 and 364106.8.peg.423 and 364106.8.peg.4674 and 364106.8.peg.4676 and 364106.8.peg.4677 and 364106.8.peg.4739 and 364106.8.peg.661 and 364106.8.peg.747 and 364106.8.peg.990) or (364106.8.peg.1078 and 364106.8.peg.1291 and 364106.8.peg.152 and 364106.8.peg.155 and 364106.8.peg.1870 and 364106.8.peg.1949 and 364106.8.peg.1950 and 364106.8.peg.1951 and 364106.8.peg.1952 and 364106.8.peg.1954 and 364106.8.peg.2105 and 364106.8.peg.2116 and 364106.8.peg.2417 and 364106.8.peg.2741 and 364106.8.peg.2839 and 364106.8.peg.2927 and 364106.8.peg.2930 and 364106.8.peg.3039 and 364106.8.peg.310 and 364106.8.peg.330 and 364106.8.peg.337 and 364106.8.peg.3469 and 364106.8.peg.3559 and 364106.8.peg.3577 and 364106.8.peg.3578 and 364106.8.peg.3616 and 364106.8.peg.3617 and 364106.8.peg.3675 and 364106.8.peg.3681 and 364106.8.peg.3683 and 364106.8.peg.3684 and 364106.8.peg.3685 and 364106.8.peg.3686 and 364106.8.peg.3688 and 364106.8.peg.3689 and 364106.8.peg.3690 and 364106.8.peg.3691 and 364106.8.peg.3692 and 364106.8.peg.3693 and 364106.8.peg.3694 and 364106.8.peg.3695 and 364106.8.peg.3696 and 364106.8.peg.3697 and 364106.8.peg.3698 and 364106.8.peg.3699 and 364106.8.peg.3700 and 364106.8.peg.3701 and 364106.8.peg.3702 and 364106.8.peg.3703 and 364106.8.peg.3704 and 364106.8.peg.3705 and 364106.8.peg.3706 and 364106.8.peg.3707 and 364106.8.peg.3708 and 364106.8.peg.3755 and 364106.8.peg.3756 and 364106.8.peg.3757 and 364106.8.peg.3763 and 364106.8.peg.3764 and 364106.8.peg.3800 and 364106.8.peg.4012 and 364106.8.peg.4013 and 364106.8.peg.4087 and 364106.8.peg.4088 and 364106.8.peg.4164 and 364106.8.peg.4410 and 364106.8.peg.4605 and 364106.8.peg.4674 and 364106.8.peg.4676 and 364106.8.peg.4677 and 364106.8.peg.4739 and 364106.8.peg.661 and 364106.8.peg.747 and 364106.8.peg.990).
- -> RNA transcription in the cytosol. RNA transcription, encoded by 364106.8.peg.2635 and 364106.8.peg.2887 and 364106.8.peg.2928 and 364106.8.peg.3459 and 364106.8.peg.3472 and 364106.8.peg.3563 and 364106.8.peg.3682 and 364106.8.peg.3753 and 364106.8.peg.3754 and 364106.8.peg.4059 and 364106.8.peg.4165.
Boundary reactions, cytosol, both ways: 5,6-Dimethylbenzimidazole; Sulfur.
Boundary reactions, cytosol, leaves the system: 5-deoxyribose; 5-Deoxyadenosine; S-Adenosyl-4-methylthio-2-oxobutanoate; 4-Hydroxy-benzyl alcohol; 5-Methylthio-D-ribose; Biotin; Hydroquinone; Glycolaldehyde; Sodium; Glycine betaine.

Genes: 364106.8.peg.1301, 364106.8.peg.1581, 364106.8.peg.2539, 364106.8.peg.2751, 364106.8.peg.326, 364106.8.peg.3414, 364106.8.peg.3431, 364106.8.peg.3470, 364106.8.peg.4160, 364106.8.peg.4162, 364106.8.peg.4163, 364106.8.peg.4267, 364106.8.peg.4409, 364106.8.peg.4521, 364106.8.peg.604, 364106.8.peg.745, 364106.8.peg.86, 364106.8.peg.1078, 364106.8.peg.1291, 364106.8.peg.152, 364106.8.peg.155, 364106.8.peg.1870, 364106.8.peg.1949, 364106.8.peg.1950, 364106.8.peg.1951, 364106.8.peg.1952, 364106.8.peg.1954, 364106.8.peg.2105, 364106.8.peg.2116, 364106.8.peg.2417, 364106.8.peg.2741, 364106.8.peg.2839, 364106.8.peg.2927, 364106.8.peg.2930, 364106.8.peg.3039, 364106.8.peg.310, 364106.8.peg.3247, 364106.8.peg.330, 364106.8.peg.337, 364106.8.peg.3469, 364106.8.peg.3559, 364106.8.peg.3577, 364106.8.peg.3578, 364106.8.peg.3616, 364106.8.peg.3617, 364106.8.peg.3675, 364106.8.peg.3681, 364106.8.peg.3683, 364106.8.peg.3684, 364106.8.peg.3685, 364106.8.peg.3686, 364106.8.peg.3688, 364106.8.peg.3689, 364106.8.peg.3690, 364106.8.peg.3691, 364106.8.peg.3692, 364106.8.peg.3693, 364106.8.peg.3694, 364106.8.peg.3695, 364106.8.peg.3696, 364106.8.peg.3697, 364106.8.peg.3698, 364106.8.peg.3699, 364106.8.peg.3700, 364106.8.peg.3701, 364106.8.peg.3702, 364106.8.peg.3703, 364106.8.peg.3704, 364106.8.peg.3705, 364106.8.peg.3706, 364106.8.peg.3707, 364106.8.peg.3708, 364106.8.peg.3755, 364106.8.peg.3756, 364106.8.peg.3757, 364106.8.peg.3763, 364106.8.peg.3764, 364106.8.peg.3800, 364106.8.peg.4012, 364106.8.peg.4013, 364106.8.peg.4087, 364106.8.peg.4088, 364106.8.peg.4164, 364106.8.peg.422, 364106.8.peg.423, 364106.8.peg.4410, 364106.8.peg.4605, 364106.8.peg.4674, 364106.8.peg.4676, 364106.8.peg.4677, 364106.8.peg.4739, 364106.8.peg.661, 364106.8.peg.747, 364106.8.peg.990, 364106.8.peg.2635, 364106.8.peg.2887, 364106.8.peg.2928, 364106.8.peg.3459, 364106.8.peg.3472, 364106.8.peg.3563, 364106.8.peg.3682, 364106.8.peg.3753, 364106.8.peg.3754, 364106.8.peg.4059, 364106.8.peg.4165

Subsystem: Exchange/demand reaction